One subsystem of AGORA2 Clostridium colicanis DSM 13634, a genome-scale metabolic model of Clostridium colicanis DSM 13634, version 2.01: 58 reactions and 16 genes.

reaction | equation | compartment | EC | gene rule | PMID
CDP-glycerol polyglycerophosphate glycerophosphotransferase | N-Acetyl-beta-D-mannosaminyl-1,4-N-acetyl-D- glucosaminyldiphosphoundecaprenol + 45 CDPglycerol ⇌ 45 CMP + 45 H+ + Prenol-45n teichoic acid | cytosol | - | - | -
D-alanine-polyphosphoribitol ligase | 45 D-alanine + 45 ATP + Prenol-45n teichoic acid → 45 AMP + 45 H2O + 45 Diphosphate + Prenol-45n teichoic acid-alanine substituted | cytosol | - | - | -
Teichoic acid D-alanine substituted export | Peptidoglycan polymer (n-1 subunits) + Prenol-45n teichoic acid-alanine substituted ⇌ glycerol teichoic acid (n=45), linked, D-ala substituted + Undecaprenyl phosphate | cytosol | - | - | -
UDP-N-acetylglucosamine:undecaprenylphosphate N-acetylglucosamine -1-phosphate transferase | UDP-N-acetyl-alpha-D-glucosamine(2-) + Undecaprenyl phosphate → UMP + Undecaprenyl diphospho N-acetyl-glucosamine | cytosol | 2.7.8.33 | CLCOL_RS05575 | -
Minor teichoic acid synthesis (n=30) | H2O + 30 UDP-N-acetyl-D-galactosamine(2-) + 30 UDPglucose ⇌ minor teichoic acid (acetylgalactosamine glucose phosphate, n=30) + 30 UDP + 30 UMP | cytosol | - | - | -
phospho-N-acetylmuramoyl-pentapeptide-transferase (gamma-glutamate) | UDP-N-acetylmuramoyl-L-alanyl-gamma-D-glutamyl-L-lysyl-D-alanyl-D-alanine + Undecaprenyl phosphate → Undecaprenyl-diphospho-N-acetylmuramoyl-L-alanyl-gamma-D-glutamyl-L-lysyl-D-alanyl-D-alanine + UMP | cytosol | 2.7.8.13 | CLCOL_RS02025 | -
UDP-N-acetylglucosamine-N-acetylmuramyl-(pentapeptide)pyrophosphoryl-undecaprenol N-acetylglucosamine transferase | Undecaprenyl-diphospho-N-acetylmuramoyl-L-alanyl-gamma-D-glutamyl-L-lysyl-D-alanyl-D-alanine + UDP-N-acetyl-alpha-D-glucosamine(2-) → H+ + Undecaprenyl-diphospho-N-acetylmuramoyl-(N-acetylglucosamine)-L-alanyl-gamma-D-glutamyl-L-lysyl-D-alanyl-D-alanine + UDP | cytosol | 2.4.1.227 | CLCOL_RS03085 | -
phospho-N-acetylmuramoyl-pentapeptide-transferase (meso-2,6-diaminopimelate) | Undecaprenyl phosphate + UDP-N-acetylmuramoyl-L-alanyl-D-glutamyl-meso-2,6-diaminopimeloyl-D-alanyl-D-alanine → Undecaprenyl-diphospho-N-acetylmuramoyl-L-alanyl-D-glutamyl-meso-2,6-diaminopimeloyl-D-alanyl-D-alanine + UMP | cytosol | 2.7.8.13 | CLCOL_RS02025 | -
UDP-N-acetylglucosamine-N-acetylmuramyl-(pentapeptide)pyrophosphoryl-undecaprenol N-acetylglucosamine transferase | UDP-N-acetyl-alpha-D-glucosamine(2-) + Undecaprenyl-diphospho-N-acetylmuramoyl-L-alanyl-D-glutamyl-meso-2,6-diaminopimeloyl-D-alanyl-D-alanine → H+ + Undecaprenyl-diphospho-N-acetylmuramoyl-(N-acetylglucosamine)-L-ala-D-glu-meso-2,6-diaminopimeloyl-D-ala-D-ala + UDP | cytosol | 2.4.1.227 | CLCOL_RS03085 | -
Peptidoglycan subunit synthesis | Peptidoglycan polymer (n-1 subunits) + H+ + Undecaprenyl-diphospho-N-acetylmuramoyl-(N-acetylglucosamine)-L-ala-D-glu-meso-2,6-diaminopimeloyl-D-ala-D-ala → Peptidoglycan polymer (n subunits) + CO2 + Undecaprenyl diphosphate | cytosol | - | CLCOL_RS00335 | -
undecaprenyl-diphosphatase | H2O + Undecaprenyl diphosphate → H+ + phosphate + Undecaprenyl phosphate | cytosol | 3.6.1.27 | CLCOL_RS07245 | -
Teichoic acid glucose substituted export | Peptidoglycan polymer (n-1 subunits) + Prenol-45n teichoic acid-glucose substituted ⇌ glycerol teichoic acid (n=45), linked, glucose substituted + Undecaprenyl phosphate | cytosol | - | - | -
Teichoic acid unsubstituted export | Peptidoglycan polymer (n-1 subunits) + Prenol-45n teichoic acid ⇌ glycerol teichoic acid (n=45), linked, unsubstituted + Undecaprenyl phosphate | cytosol | - | - | -
Polyglycerol-phosphate alpha-glucosyltransferase | Prenol-45n teichoic acid + 45 UDPglucose ⇌ 45 H+ + Prenol-45n teichoic acid-glucose substituted + 45 UDP | cytosol | - | - | -
glucosamine-1-phosphate N-acetyltransferase | Acetyl-CoA + D-Glucosamine 1-phosphate → N-Acetyl-D-glucosamine 1-phosphate + CoA + H+ | cytosol | 2.3.1.157 | CLCOL_RS08170 and CLCOL_RS08170 | -
Hexadecanoyl(palmitoyl)-glycerol-3-phosphate O-acyltransferase | Glycerol 3-phosphate + fa6coa,Iso-C16:0 CoA Isohexadecanoyl-CoA ⇌ 1-hexadecanoyl-sn-glycerol 3-phosphate + CoA | cytosol | - | unknown gene and CLCOL_RS02715 | -
isoheptadecanoyl-UDP-glucosyltransferase (monoglucosyl) | 1,2-Diisoheptadecanoyl-sn-glycerol + UDPglucose ⇌ H+ + Monoglucosyl-1,2 diisoheptadecanoylglycerol + UDP | cytosol | - | CLCOL_RS05700 | -
isoheptadecanoyl-UDP-glucosyltransferase (diglucosyl) | Monoglucosyl-1,2 diisoheptadecanoylglycerol + UDPglucose ⇌ Diglucosyl-1,2 diisoheptadecanoylglycerol + H+ + UDP | cytosol | - | CLCOL_RS05700 | -
isoheptadecanoyl-lipoteichoic acid synthesis (n=24), linked, unsubstituted | 24 CDPglycerol + Diglucosyl-1,2 diisoheptadecanoylglycerol ⇌ 24 CMP + 24 H+ + Isoheptadecanoyllipoteichoic acid (n=24), linked, unsubstituted | cytosol | 2.7.8.12 | - | -
Isoheptadecanoyl-lipoteichoic acid synthesis n=24 linked glucose substituted | Isoheptadecanoyllipoteichoic acid (n=24), linked, unsubstituted + 24 UDPglucose ⇌ 24 H+ + Isoheptadecanoyllipoteichoic acid (n=24), linked, glucose substituted + 24 UDP | cytosol | - | - | -
Isoheptadecanoyl-lipoteichoic acid synthesis n=24 unlinked D-alanine substituted | 24 D-alanine + 24 ATP + Isoheptadecanoyllipoteichoic acid (n=24), linked, unsubstituted → 24 AMP + 24 H2O + Isoheptadecanoyllipoteichoic acid (n=24), linked, D-alanine substituted + 24 Diphosphate | cytosol | - | - | -
isoheptadecanoyl-lipoteichoic acid synthesis (n=24), linked, N-acetylglucosamine substituted | Isoheptadecanoyllipoteichoic acid (n=24), linked, unsubstituted + 24 UDP-N-acetyl-alpha-D-glucosamine(2-) ⇌ 24 H+ + Isoheptadecanoyllipoteichoic acid (n=24), linked, N-acetyl-D-glucosamine + 24 UDP | cytosol | 2.7.8.- | CLCOL_RS05575 | -
isopentadecanoyl-UDP-glucosyltransferase (monoglucosyl) | 1,2-Diisopentadecanoyl-sn-glycerol + UDPglucose ⇌ H+ + Monoglucosyl-1,2 diisopentadecanoylglycerol + UDP | cytosol | - | CLCOL_RS05700 | -
isopentadecanoyl-UDP-glucosyltransferase (diglucosyl) | Monoglucosyl-1,2 diisopentadecanoylglycerol + UDPglucose ⇌ Diglucosyl-1,2 diisopentadecanoylglycerol + H+ + UDP | cytosol | - | CLCOL_RS05700 | -
isotetradecanoyl-UDP-glucosyltransferase (monoglucosyl) | 1,2-Diisotetradecanoyl-sn-glycerol + UDPglucose ⇌ H+ + Monoglucosyl-1,2 diisotetradecanoylglycerol + UDP | cytosol | - | CLCOL_RS05700 | -
isotetradecanoyl-UDP-glucosyltransferase (diglucosyl) | Monoglucosyl-1,2 diisotetradecanoylglycerol + UDPglucose ⇌ Diglucosyl-1,2 diisotetradecanoylglycerol + H+ + UDP | cytosol | - | CLCOL_RS05700 | -
isohexadecanoyl-UDP-glucosyltransferase (monoglucosyl) | 1,2-Diisohexadecanoyl-sn-glycerol + UDPglucose ⇌ H+ + Monoglucosyl-1,2 diisohexadecanoylglycerol + UDP | cytosol | - | CLCOL_RS05700 | -
isohexadecanoyl-UDP-glucosyltransferase (diglucosyl) | Monoglucosyl-1,2 diisohexadecanoylglycerol + UDPglucose ⇌ Diglucosyl-1,2 diisohexadecanoylglycerol + H+ + UDP | cytosol | - | CLCOL_RS05700 | -
Myristoyl-UDP-glucosyltransferase monoglucosyl | 1,2-Diacyl-sn-glycerol (ditetradecanoyl, n-C14:0) + UDPglucose ⇌ H+ + Monoglucosyl-1,2 dimyristoylglycerol + UDP | cytosol | - | CLCOL_RS05700 | -
Myristoyl-UDP-glucosyltransferase diglucosyl | Monoglucosyl-1,2 dimyristoylglycerol + UDPglucose ⇌ Diglucosyl-1,2 dimyristoylglycerol + H+ + UDP | cytosol | - | CLCOL_RS05700 | -
phosphoglucosamine mutase | D-Glucosamine 1-phosphate ⇌ D-Glucosamine 6-phosphate | cytosol | 5.4.2.10 | CLCOL_RS07835 | -
Palmitoyl-UDP-glucosyltransferase monoglucosyl | 1,2-Diacyl-sn-glycerol (dihexadecanoyl, n-C16:0) + UDPglucose ⇌ H+ + Monoglucosyl-1,2 dipalmitoylglycerol + UDP | cytosol | - | CLCOL_RS05700 | -
Palmitoyl-UDP-glucosyltransferase diglucosyl | Monoglucosyl-1,2 dipalmitoylglycerol + UDPglucose ⇌ Diglucosyl-1,2 dipalmitoylglycerol + H+ + UDP | cytosol | - | CLCOL_RS05700 | -
Stearoyl-glycerol-3-phosphate O-acyltransferase | Glycerol 3-phosphate + Stearoyl-CoA (n-C18:0CoA) → 1-octadecanoyl-sn-glycerol 3-phosphate + CoA | cytosol | - | CLCOL_RS02715 and unknown gene | -
Stearoyl-UDP-glucosyltransferase monoglucosyl | 1,2-Diacyl-sn-glycerol (dioctadecanoyl, n-C18:0) + UDPglucose → H+ + Monoglucosyl-1,2 distearoylglycerol + UDP | cytosol | - | CLCOL_RS05700 | -
Stearoyl-UDP-glucosyltransferase diglucosyl | Monoglucosyl-1,2 distearoylglycerol + UDPglucose → Diglucosyl-1,2 distearoylglycerol + H+ + UDP | cytosol | - | CLCOL_RS05700 | -
stearoyl-lipoteichoic acid synthesis (n=24), linked, unsubstituted | 24 CDPglycerol + Diglucosyl-1,2 distearoylglycerol ⇌ 24 CMP + 24 H+ + Stearoyllipoteichoic acid (n=24), linked, unsubstituted | cytosol | 2.7.8.12 | - | -
Stearoyl-lipoteichoic acsd synthesis n=24 linked glucose substituted | Stearoyllipoteichoic acid (n=24), linked, unsubstituted + 24 UDPglucose ⇌ 24 H+ + Stearoyllipoteichoic acid (n=24), linked, glucose substituted + 24 UDP | cytosol | - | - | -
Stearoyl-lipoteichoic acid synthesis n=24 unlinked D-alanine substituted | 24 D-alanine + 24 ATP + Stearoyllipoteichoic acid (n=24), linked, unsubstituted → 24 AMP + 24 H2O + 24 Diphosphate + Stearoyllipoteichoic acid (n=24), linked, D-alanine substituted | cytosol | - | - | -
stearoyl-lipoteichoic acid synthesis (n=24), linked, N-acetylglucosamine substituted | Stearoyllipoteichoic acid (n=24), linked, unsubstituted + 24 UDP-N-acetyl-alpha-D-glucosamine(2-) ⇌ 24 H+ + Stearoyllipoteichoic acid (n=24), linked, N-acetyl-D-glucosamine + 24 UDP | cytosol | 2.7.8.- | CLCOL_RS05575 | -
Tetradecanoyl-CoA(myristoyl)-glycerol-3-phosphate O-acyltransferase | Glycerol 3-phosphate + Tetradecanoyl-CoA (n-C14:0CoA) ⇌ 1-tetradecanoyl-sn-glycerol 3-phosphate + CoA | cytosol | - | unknown gene and CLCOL_RS02715 | -
DTDP-4-Dehydrorhamnose 3, 5-Epimerase | dTDP-4-dehydro-6-deoxy-alpha-D-glucose(2-) → dTDP-4-dehydro-6-deoxy-L-mannose(2-) | cytosol | 5.1.3.13 | CLCOL_RS11980 | -
anteisoheptadecanoyl-lipoteichoic acid synthesis (n=24), linked, unsubstituted | 24 CDPglycerol + Diglucosyl-1,2 dianteisoheptadecanoylglycerol ⇌ Anteisoheptadecanoyllipoteichoic acid (n=24), linked, unsubstituted + 24 CMP + 24 H+ | cytosol | 2.7.8.12 | - | -
Anteisoheptadecanoyl-lipoteichoic acid synthesis n=24 linked glucose substituted | Anteisoheptadecanoyllipoteichoic acid (n=24), linked, unsubstituted + 24 UDPglucose ⇌ Anteisoheptadecanoyllipoteichoic acid (n=24), linked, glucose substituted + 24 H+ + 24 UDP | cytosol | - | - | -
Anteisoheptadecanoyl-lipoteichoic acid synthesis n=24 unlinked D-alanine substituted | Anteisoheptadecanoyllipoteichoic acid (n=24), linked, unsubstituted + 24 D-alanine + 24 ATP → Anteisoheptadecanoyllipoteichoic acid (n=24), linked, D-alanine substituted + 24 AMP + 24 H2O + 24 Diphosphate | cytosol | - | - | -
anteisoheptadecanoyl-lipoteichoic acid synthesis (n=24), linked, N-acetylglucosamine substituted | Anteisoheptadecanoyllipoteichoic acid (n=24), linked, unsubstituted + 24 UDP-N-acetyl-alpha-D-glucosamine(2-) ⇌ Anteisoheptadecanoyllipoteichoic acid (n=24), linked, N-acetyl-D-glucosamine + 24 H+ + 24 UDP | cytosol | 2.7.8.- | CLCOL_RS05575 | -
myristoyl-lipoteichoic acid synthesis (n=24), linked, N-acetylglucosamine substituted | Myristoyllipoteichoic acid (n=24), linked, unsubstituted + 24 UDP-N-acetyl-alpha-D-glucosamine(2-) ⇌ 24 H+ + Myristoyllipoteichoic acid (n=24), linked, N-acetyl-D-glucosamine + 24 UDP | cytosol | 2.7.8.- | CLCOL_RS05575 | -
palmitoyl-lipoteichoic acid synthesis (n=24), linked, N-acetylglucosamine substituted | Palmitoyllipoteichoic acid (n=24), linked, unsubstituted + 24 UDP-N-acetyl-alpha-D-glucosamine(2-) ⇌ 24 H+ + Palmitoyllipoteichoic acid (n=24), linked, N-acetyl-D-glucosamine + 24 UDP | cytosol | 2.7.8.- | CLCOL_RS05575 | -
anteisopentadecanoyl-lipoteichoic acid synthesis (n=24), linked, N-acetylglucosamine substituted | Anteisopentadecanoyllipoteichoic acid (n=24), linked, unsubstituted + 24 UDP-N-acetyl-alpha-D-glucosamine(2-) ⇌ Anteisopentadecanoyllipoteichoic acid (n=24), linked, N-acetyl-D-glucosamine + 24 H+ + 24 UDP | cytosol | 2.7.8.- | CLCOL_RS05575 | -
isotetradecanoyl-lipoteichoic acid synthesis (n=24), linked, N-acetylglucosamine substituted | Isotetradecanoyllipoteichoic acid (n=24), linked, unsubstituted + 24 UDP-N-acetyl-alpha-D-glucosamine(2-) ⇌ 24 H+ + Isotetradecanoyllipoteichoic acid (n=24), linked, N-acetyl-D-glucosamine + 24 UDP | cytosol | 2.7.8.- | CLCOL_RS05575 | -
isopentadecanoyl-lipoteichoic acid synthesis (n=24), linked, N-acetylglucosamine substituted | Isopentadecanoyllipoteichoic acid (n=24), linked, unsubstituted + 24 UDP-N-acetyl-alpha-D-glucosamine(2-) ⇌ 24 H+ + Isopentadecanoyllipoteichoic acid (n=24), linked, N-acetyl-D-glucosamine + 24 UDP | cytosol | 2.7.8.- | CLCOL_RS05575 | -
isohexadecanoyl-lipoteichoic acid synthesis (n=24), linked, N-acetylglucosamine substituted | Isohexadecanoyllipoteichoic acid (n=24), linked, unsubstituted + 24 UDP-N-acetyl-alpha-D-glucosamine(2-) ⇌ 24 H+ + Isohexadecanoyllipoteichoic acid (n=24), linked, N-acetyl-D-glucosamine + 24 UDP | cytosol | 2.7.8.- | CLCOL_RS05575 | -
UDP-N-acetylenolpyruvoylglucosamine reductase | H+ + NADPH + UDP-N-acetyl-3-O-(1-carboxyvinyl)-D-glucosamine → NADP+ + UDP-N-acetylmuramate | cytosol | 1.1.1.158 | CLCOL_RS09760 | -
UDP-N-acetylmuramoyl-L-alanine synthetase | L-alanine + ATP + UDP-N-acetylmuramate → ADP + H+ + phosphate + UDP-N-acetylmuramoyl-L-alanine | cytosol | 6.3.2.8 | CLCOL_RS08185 | -
UDP-N-acetylmuramoyl-L-alanyl-D-glutamate synthetase | ATP + D-Glutamate + UDP-N-acetylmuramoyl-L-alanine → ADP + H+ + phosphate + UDP-N-acetylmuramoyl-L-alanyl-D-glutamate | cytosol | 6.3.2.9 | CLCOL_RS07995 | -
UDP-N-acetylmuramoyl-L-alanyl-D-glutamyl-meso-2,6-diaminopimelate synthetase | meso-2,6-Diaminoheptanedioate + ATP + UDP-N-acetylmuramoyl-L-alanyl-D-glutamate → ADP + H+ + phosphate + UDP-N-acetylmuramoyl-L-alanyl-D-gamma-glutamyl-meso-2,6-diaminopimelate | cytosol | 6.3.2.13 | CLCOL_RS02015 | -
UDP-N-acetylmuramoyl-L-alanyl-D-glutamyl-meso-2,6-diaminopimeloyl-D-alanyl-D-alanine synthetase | D-Alanyl-D-alanine + ATP + UDP-N-acetylmuramoyl-L-alanyl-D-gamma-glutamyl-meso-2,6-diaminopimelate → ADP + H+ + phosphate + UDP-N-acetylmuramoyl-L-alanyl-D-glutamyl-meso-2,6-diaminopimeloyl-D-alanyl-D-alanine | cytosol | 6.3.2.15 | - | -
Undecaprenyl diphosphate synthase | Farnesyl diphosphate + 8 Isopentenyl diphosphate → 8 Diphosphate + Undecaprenyl diphosphate | cytosol | 2.5.1.31 | CLCOL_RS07135 or CLCOL_RS02590 | -

Subsystem: Cell wall biosynthesis